One subsystem of blankName (saracardoso/Metabolic_Models), a genome-scale metabolic model of Homo sapiens: 30 reactions and 32 genes.

1. MAR08545, EC 1.13.11.-
   arachidonate + O2 -> 12(R)-HPETE  (cytosol)
   Genes: ALOX12B

2. MAR08546
   (13E)-11alpha-hydroxy-9,15-dioxoprost-13-enoate + H+ + NADPH <-> NADP+ + prostaglandin E1  (cytosol)
   Genes: DHRS4 or CBR1 or CBR3

3. MAR08547
   H2O + leukotriene C4 -> glycine + leukotriene F4  (cytosol) Closed in the default model.

4. MAR08552
   H2O + LTD4 <-> glycine + leukotriene E4  (cytosol)

5. MAR08549
   H2O + leukotriene F4 <-> glutamate + leukotriene E4  (cytosol)

6. MAR08550, EC 4.4.1.20
   GSH + leukotriene A4 -> leukotriene C4  (endoplasmic reticulum)
   Genes: LTC4S Closed in the default model.

7. MAR08548, EC 2.3.2.2
   H2O + leukotriene C4 -> glutamate + LTD4  (endoplasmic reticulum)
   Genes: GGT5 or GGT1 or GGTLC2 or GGT7 or GGT2P or GGTLC1 or GGT6 Closed in the default model.

8. MAR08554, EC 1.14.14.1
   arachidonate + H+ + NADPH + O2 -> 12-hydroxy-arachidonate + H2O + NADP+  (endoplasmic reticulum)
   Genes: CYP2F1

9. MAR08555, EC 1.14.14.1
   arachidonate + H+ + NADPH + O2 -> 18-hydroxy-arachidonate + H2O + NADP+  (endoplasmic reticulum)
   Genes: CYP4F8

10. MAR08556, EC 1.14.14.1
   arachidonate + H+ + NADPH + O2 -> 10-HETE + H2O + NADP+  (endoplasmic reticulum)
   Genes: CYP4F12

11. MAR08557, EC 1.14.99.1
   arachidonate + H+ + NADPH + 2 O2 -> H2O + NADP+ + prostaglandin H2  (cytosol)
   Genes: PTGS2 or PTGS1 Closed in the default model.

12. MAR08558, EC 1.14.99.1
   arachidonate + H+ + NADPH + 2 O2 -> H2O + NADP+ + prostaglandin H2  (endoplasmic reticulum)
   Genes: PTGS2 or PTGS1 Closed in the default model.

13. MAR08559, EC 5.3.99.2
   prostaglandin D2 <-> prostaglandin H2  (endoplasmic reticulum)
   Genes: PTGDS or HPGDS

14. MAR08560, EC 5.3.99.3
   prostaglandin E2 -> prostaglandin H2  (endoplasmic reticulum)
   Genes: PTGES3 or PTGES2 or PTGES Closed in the default model.

15. MAR08561
   20-OH-LTB4 + O2 -> 20-COOH-LTB4 + H+ + H2O  (endoplasmic reticulum) Closed in the default model.

16. Cytochrome P450 Leukotriene B4
   20-OH-LTB4 + NADPH + 1.5 O2 -> 20-COOH-LTB4 + 2 H2O + NADP+  (endoplasmic reticulum)
   Evidence: PMID 11160764, 2172735, 3001504 Closed in the default model.

17. RE2078M
   prostaglandin E2 -> H2O + prostaglandin A2  (mitochondria)
   Evidence: PMID 10200320, 234423 Closed in the default model.

18. Long-Chain-Fatty-Acid- Coenzyme A Ligase, EC 6.2.1.3
   6,7-dihydro-5-oxo-12-epi-LTB4 + ATP + CoA <-> 5-oxo-12(R)-hydroxy-eicosa-(8E,10E,14Z)-trienoyl-CoA + AMP + PPi  (mitochondria)
   Genes: ACSL4 or ACSL3 or ACSL1 or ACSL6 or ACSL5
   Evidence: PMID 9784915

19. Long-Chain-Fatty-Acid- Coenzyme A Ligase, EC 6.2.1.3
   6,7-dihydro-5-oxo-12-epi-LTB4 + ATP + CoA <-> 5-oxo-12(R)-hydroxy-eicosa-(8E,10E,14Z)-trienoyl-CoA + AMP + PPi  (endoplasmic reticulum)
   Genes: ACSL4 or ACSL3 or SLC27A2 or ACSL1 or ACSL6 or ACSL5
   Evidence: PMID 9784915

20. Long-Chain-Fatty-Acid- Coenzyme A Ligase, EC 6.2.1.3
   6,7-dihydro-5-oxo-12-epi-LTB4 + ATP + CoA <-> 5-oxo-12(R)-hydroxy-eicosa-(8E,10E,14Z)-trienoyl-CoA + AMP + PPi  (peroxisome)
   Genes: ACSL4 or ACSL3 or SLC27A2 or ACSL1 or ACSL6 or ACSL5
   Evidence: PMID 9784915

21. RE3421R
   prostaglandin J2 -> delta-12-prostaglandin J2  (endoplasmic reticulum)
   Evidence: PMID 11786541, 8521498 Closed in the default model.

22. Leukotriene-B4 20-Monooxygenase, EC 1.14.13.30
   10,11-dihydro-12-epi-LTB4 + H+ + NADPH + O2 -> 20-OH-10,11-dihydro-LTB4 + H2O + NADP+  (cytosol)
   Evidence: PMID 8244977, 9862787

23. Leukotriene-B4 20-Monooxygenase, EC 1.14.13.30
   H+ + NADPH + O2 + 10,11-dihydro-12-epi-LTB4 -> 20-OH-10,11-dihydro-LTB4 + H2O + NADP+  (endoplasmic reticulum)
   Genes: CYP4F22 or CYP4F2 or CYP4F3
   Evidence: PMID 8244977, 9862787

24. Long-Chain-Fatty-Acid- Coenzyme A Ligase, EC 6.2.1.3
   10,11-dihydro-12-epi-LTB4 + ATP + CoA <-> 10,11-dihydro-LTB4-CoA + AMP + PPi  (mitochondria)
   Genes: ACSL4 or ACSL3 or ACSL1 or ACSL6 or ACSL5
   Evidence: PMID 9784915

25. Long-Chain-Fatty-Acid- Coenzyme A Ligase, EC 6.2.1.3
   ATP + CoA + 10,11-dihydro-12-epi-LTB4 <-> 10,11-dihydro-LTB4-CoA + AMP + PPi  (endoplasmic reticulum)
   Genes: ACSL4 or ACSL3 or SLC27A2 or ACSL1 or ACSL6 or ACSL5
   Evidence: PMID 9784915

26. Long-Chain-Fatty-Acid- Coenzyme A Ligase, EC 6.2.1.3
   10,11-dihydro-12-epi-LTB4 + ATP + CoA <-> 10,11-dihydro-LTB4-CoA + AMP + PPi  (peroxisome)
   Genes: ACSL4 or ACSL3 or SLC27A2 or ACSL1 or ACSL6 or ACSL5
   Evidence: PMID 9784915

27. RE3452C
   3 arachidonate + 5 H+ + 5 O2- -> 3 12-peroxy-(5Z,8Z,10E,14Z)-eicosatetraenoate + 4 H2O  (cytosol)
   Evidence: PMID 2123555

28. RE3490C, EC 3.1.2.2
   15(S)-HPETE -> 15(S)-HEPE + H2O  (cytosol)
   Evidence: PMID 11034610 Closed in the default model.

29. Formation of 15-Keto-Prostaglandin F2A, EC 1.1.1.141, 1.1.1.196
   NAD+ + prostaglandin F2alpha <-> H+ + NADH + 15-Keto-Prostaglandin F2A  (cytosol)
   Genes: HPGD
   Evidence: PMID 21962087

30. Formation of Thromboxane B2
   H2O + thromboxane A2 <-> thromboxane B2  (cytosol)
   Evidence: PMID 21962087

Subsystem: Eicosanoid metabolism